Pyruvate metabolism in Rhodospirillum centenum (strain ATCC 51521 / SW)
Subsystem of Path2Models BMID000000141563, a genome-scale metabolic model of Rhodospirillum centenum (strain ATCC 51521 / SW). It holds 44 reactions and 73 genes.
The model assigns no subsystems; reactions are grouped by the KEGG pathway of their KEGG reaction, so a group may be only a fragment of its pathway. Arrows are two-way because the pipeline did not curate directions.

1. Acetyl-CoA:acetyl-CoA C-acetyltransferase (MNXR341_i), EC 2.3.1.16, 2.3.1.9
   CoA + acetoacetyl-CoA(4-) <-> 2 acetyl-CoA(4-)  (intracellular)
   Genes: RC1_0397 or RC1_1744 or RC1_3948

2. acetyl-CoA:enzyme N6-(dihydrolipoyl)lysine S-acetyltransferase (MNXR15075_i), EC 2.3.1.12
   dihydrolipoylprotein + acetyl-CoA(4-) <-> CoA + [Dihydrolipoyllysine-residue acetyltransferase] S-acetyldihydrolipoyllysine  (intracellular)
   Genes: RC1_0121 or RC1_0119 or RC1_0120 or RC1_0122 or RC1_1251 or RC1_2259

3. R03270 (MNXR59470_i), EC 1.2.4.1
   H(+) + [Dihydrolipoyllysine-residue acetyltransferase] S-acetyldihydrolipoyllysine + Thiamine diphosphate <-> 2-Hydroxyethyl-ThPP + Enzyme N6-(lipoyl)lysine  (intracellular)
   Genes: RC1_0119 or RC1_0120 or RC1_1251 or RC1_0121 or RC1_0122 or RC1_2259

4. pyruvate:thiamin diphosphate acetaldehydetransferase (decarboxylating) (MNXR59103_i), EC 1.2.4.1, 2.2.1.6, 4.1.1.1
   H(+) + H(+) + pyruvate + Thiamine diphosphate <-> CO(2) + 2-Hydroxyethyl-ThPP  (intracellular)
   Genes: RC1_0119 or RC1_0120 or RC1_1251 or RC1_0235 or RC1_1479 or RC1_1775 or RC1_1974 or RC1_1975 or RC1_0121 or RC1_0122 or RC1_2259 or MetaCyc_GHCM_1233_MONOMER or MetaCyc_GHCM_109_MONOMER or MetaCyc_GHCM_110_MONOMER

5. ATP:oxaloacetate carboxy-lyase (transphosphorylating;phosphoenolpyruvate-forming) (MNXR4383_i), EC 4.1.1.49
   CO(2) + ADP + phosphoenolpyruvate <-> ATP + oxaloacetate  (intracellular)
   Genes: RC1_2822 or RC1_2446 or MetaCyc_GHCM_2800_MONOMER

6. (S)-malate:NAD+ oxidoreductase (MNXR3464_i), EC 1.1.1.299, 1.1.1.37, 1.1.1.38
   H(+) + NADH(2-) + oxaloacetate <-> NAD(+) + (S)-malate  (intracellular)
   Genes: RC1_4080 or MetaCyc_GHCM_3002_MONOMER or MetaCyc_GHCM_4054_MONOMER

7. (S)-malate hydro-lyase (fumarate-forming) (MNXR2338_i), EC 4.2.1.2
   H2O + fumarate(2-) <-> (S)-malate  (intracellular)
   Genes: RC1_1865 or MetaCyc_GHCM_1845_MONOMER

8. (S)-Malate:NADP+ oxidoreductase(oxaloacetate-decarboxylating) (MNXR3471_i), EC 1.1.1.38, 1.1.1.39, 1.1.1.40, 4.1.1.3
   CO(2) + pyruvate + NADPH <-> NADP(+) + (S)-malate  (intracellular)
   Genes: RC1_0405 or RC1_3260 or MetaCyc_GHCM_256_MONOMER or MetaCyc_GHCM_3236_MONOMER

9. acetyl-CoA:glyoxylate C-acetyltransferase (thioester-hydrolysing, carboxymethyl-forming) (MNXR3388_i), EC 2.3.3.9, 4.1.3.2
   H2O + acetyl-CoA(4-) + glyoxylate <-> H(+) + CoA + (S)-malate  (intracellular)
   Genes: RC1_2688 or MetaCyc_GHCM_2666_MONOMER

10. (S)-malate:NAD+ oxidoreductase (decarboxylating) (MNXR3470_i), EC 1.1.1.38, 1.1.1.39, 1.1.1.40, 4.1.1.3
   NAD(+) + (S)-malate <-> NADH(2-) + CO(2) + pyruvate  (intracellular)
   Genes: RC1_0405 or RC1_3260 or MetaCyc_GHCM_393_MONOMER or MetaCyc_GHCM_256_MONOMER

11. phosphate:oxaloacetate carboxy-lyase (adding phosphate;phosphoenolpyruvate-forming) (MNXR4381_i), EC 4.1.1.31
   H(+) + oxaloacetate + phosphate <-> CO(2) + H2O + phosphoenolpyruvate  (intracellular)
   Genes: RC1_2446 or RC1_2822

12. pyruvate:ferredoxin 2-oxidoreductase (CoA-acetylating) (MNXR56605_i), EC 1.2.7.-, 1.2.7.1
   H(+) + CO(2) + reduced ferredoxin + acetyl-CoA(4-) <-> CoA + oxidized ferredoxin + pyruvate  (intracellular)
   Genes: RC1_0119 or RC1_0120 or RC1_0121 or RC1_0122 or RC1_1251 or RC1_2259

13. (S)-Lactate:NAD+ oxidoreductase (MNXR3215_i), EC 1.1.1.27
   H(+) + NADH(2-) + pyruvate <-> (S)-lactate + NAD(+)  (intracellular)
   Genes: RC1_3506 or MetaCyc_GHCM_256_MONOMER or MetaCyc_GHCM_3482_MONOMER

14. (S)-Lactate:ferricytochrome-c 2-oxidoreductase (MNXR3190_i), EC 1.1.2.3
   2 H(+) + pyruvate + 2 ferrocytochrome c <-> (S)-lactate + 2 ferricytochrome c  (intracellular)
   Genes: RC1_3506

15. (S)-Lactate:oxaloacetate oxidoreductase (MNXR6946_i), EC 1.1.99.7
   pyruvate + (S)-malate <-> (S)-lactate + oxaloacetate  (intracellular)
   Genes: RC1_3506

16. (S)-lactaldehyde:NAD+ oxidoreductase (MNXR3204_i), EC 1.2.1.-, 1.2.1.21, 1.2.1.22
   H2O + (S)-lactaldehyde + NAD(+) <-> 2 H(+) + NADH(2-) + (S)-lactate  (intracellular)
   Genes: MetaCyc_GHCM_1574_MONOMER

17. Acetaldehyde:NAD+ oxidoreductase (MNXR657_i), EC 1.17.1.4, 1.2.1.18, 1.2.1.19, 1.2.1.21, 1.2.1.22, 1.2.1.24, 1.2.1.28, 1.2.1.3, 1.2.1.31, 1.2.1.32, 1.2.1.36, 1.2.1.39, 1.2.1.41, 1.2.1.46, 1.2.1.47, 1.2.1.48, 1.2.1.5, 1.2.1.69, 1.2.1.8, 1.5.1.12
   H2O + acetaldehyde + NAD(+) <-> 2 H(+) + NADH(2-) + acetate  (intracellular)
   Genes: RC1_3767

18. Acetyl-CoA hydrolase (MNXR429_i), EC 3.1.2.1
   H2O + acetyl-CoA(4-) <-> H(+) + CoA + acetate  (intracellular)
   Genes: RC1_0310

19. ATP:acetate adenylyltransferase (MNXR56306_i), EC 6.2.1.1
   H(+) + acetate + ATP <-> diphosphate(3-) + acetyl AMP  (intracellular)
   Genes: RC1_2336 or RC1_3030

20. acetyl adenylate:CoA acetyltransferase (MNXR56276_i), EC 6.2.1.1
   H(+) + AMP + acetyl-CoA(4-) <-> CoA + acetyl AMP  (intracellular)
   Genes: RC1_2336 or RC1_3030

21. ATP:pyruvate,phosphate phosphotransferase (MNXR4389_i), EC 2.7.9.1
   pyruvate + ATP + phosphate <-> H(+) + diphosphate(3-) + AMP + phosphoenolpyruvate  (intracellular)
   Genes: RC1_1667 or MetaCyc_GHCM_1647_MONOMER

22. ATP:pyruvate 2-O-phosphotransferase (MNXR4545_i), EC 2.7.1.40
   pyruvate + ATP <-> H(+) + ADP + phosphoenolpyruvate  (intracellular)
   Genes: RC1_2135 or RC1_2401 or RC1_1554 or RC1_3562 or MetaCyc_GHCM_2379_MONOMER or MetaCyc_GHCM_2113_MONOMER

23. ATP:pyruvate,water phosphotransferase (MNXR4414_i), EC 2.7.9.2
   H2O + pyruvate + ATP <-> 2 H(+) + AMP + phosphoenolpyruvate + phosphate  (intracellular)
   Genes: RC1_3562 or RC1_2135 or RC1_2401 or MetaCyc_GHCM_3538_MONOMER

24. NTP:pyruvate O2-phosphotransferase (MNXR15015_i), EC 2.7.1.40
   pyruvate + ribonucleoside triphosphate <-> ribonucleoside diphosphate + phosphoenolpyruvate  (intracellular)
   Genes: RC1_2135 or RC1_2401 or RC1_3562

25. GTP:oxaloacetate carboxy-lyase (adding GTP;phosphoenolpyruvate-forming) (MNXR55831_i), EC 4.1.1.32
   H(+) + oxaloacetate + GTP <-> CO(2) + GDP(2-) + phosphoenolpyruvate  (intracellular)
   Genes: RC1_2446 or RC1_2822

26. ITP:oxaloacetate carboxy-lyase (adding ITP; phosphoenolpyruvate-forming) (MNXR57656_i), EC 4.1.1.32, 4.1.1.49
   H(+) + CO(2) + phosphoenolpyruvate + IDP <-> ITP(3-) + oxaloacetate  (intracellular)
   Genes: RC1_2446 or RC1_2822

27. (S)-malate:NADP+ oxidoreductase (MNXR3468_i), EC 1.1.1.299, 1.1.1.82
   H(+) + oxaloacetate + NADPH <-> NADP(+) + (S)-malate  (intracellular)
   Genes: RC1_4080 or MetaCyc_GHCM_256_MONOMER

28. Acetaldehyde:NADP+ oxidoreductase (MNXR658_i), EC 1.2.1.3, 1.2.1.4, 1.2.1.5
   H2O + NADP(+) + acetaldehyde <-> 2 H(+) + acetate + NADPH  (intracellular)
   Genes: RC1_3767

29. Acetyl phosphate phosphohydrolase (MNXR461_i), EC 3.6.1.7
   H2O + acetyl phosphate(2-) <-> H(+) + acetate + phosphate  (intracellular)
   Genes: RC1_0411

30. Acetate:CoA ligase (ADP-forming) (MNXR9724_i), EC 6.2.1.13
   CoA + acetate + ATP <-> acetyl-CoA(4-) + ADP + phosphate  (intracellular)
   Genes: RC1_2336 or RC1_3030 or MetaCyc_GHCM_3006_MONOMER

31. acetyl-CoA:3-methyl-2-oxobutanoate C-acetyltransferase (thioester-hydrolysing, carboxymethyl-forming) (MNXR3135_i), EC 2.3.3.13, 4.1.3.12
   H2O + acetyl-CoA(4-) + 3-methyl-2-oxobutanoate <-> H(+) + CoA + (2S)-2-isopropylmalate(2-)  (intracellular)
   Genes: RC1_0977 or RC1_1969 or MetaCyc_GHCM_1949_MONOMER

32. acetyl-CoA:2-oxoglutarate C-acetyltransferase (thioester-hydrolysing, carboxymethyl forming) (MNXR2925_i), EC 2.3.3.14, 4.1.3.21
   H2O + 2-oxoglutarate + acetyl-CoA(4-) <-> H(+) + (2R)-homocitrate + CoA  (intracellular)
   Genes: RC1_3693 or MetaCyc_GHCM_3668_MONOMER

33. Acetyl-CoA:carbon-dioxide ligase (ADP-forming) (MNXR358_i), EC 6.4.1.2
   H(+) + malonyl-CoA(5-) + ADP + phosphate <-> acetyl-CoA(4-) + ATP + bicarbonate  (intracellular)
   Genes: RC1_0928 or RC1_0929 or RC1_2670 or RC1_2833

34. Pyruvate:carbon-dioxide ligase (ADP-forming) (MNXR4112_i), EC 6.4.1.1
   pyruvate + ATP + bicarbonate <-> H(+) + oxaloacetate + ADP + phosphate  (intracellular)
   Genes: MetaCyc_GHCM_914_MONOMER

35. Acetyl-CoA:formate C-acetyltransferase (MNXR4175_i), EC 1.97.1.4, 2.3.1.54
   CoA + pyruvate <-> acetyl-CoA(4-) + formate  (intracellular)
   Genes: RC1_0119 or RC1_0120 or RC1_0121 or RC1_0122 or RC1_1251 or RC1_2259

36. acetaldehyde:NAD+ oxidoreductase (CoA-acetylating) (MNXR353_i), EC 1.2.1.10
   H(+) + NADH(2-) + acetyl-CoA(4-) <-> CoA + acetaldehyde + NAD(+)  (intracellular)

37. enzyme N6-(dihydrolipoyl)lysine:NAD+ oxidoreductase (MNXR60456_i), EC 1.8.1.4
   H(+) + NADH(2-) + Enzyme N6-(lipoyl)lysine <-> dihydrolipoylprotein + NAD(+)  (intracellular)
   Genes: RC1_0122 or RC1_2259 or RC1_2263 or RC1_2264 or RC1_0119 or RC1_0120 or RC1_0121 or RC1_1251

38. (R)-Lactaldehyde:NAD+ oxidoreductase (MNXR646_i), EC 1.1.1.21, 1.1.1.78, 1.1.1.79
   H(+) + NADH(2-) + methylglyoxal <-> NAD(+) + (R)-lactaldehyde  (intracellular)
   Genes: RC1_3398

39. (R)-Lactate:NAD+ oxidoreductase (MNXR3212_i), EC 1.1.1.28
   H(+) + NADH(2-) + pyruvate <-> (R)-lactate + NAD(+)  (intracellular)
   Genes: MetaCyc_GHCM_1766_MONOMER

40. (R)-S-Lactoylglutathione hydrolase (MNXR2772_i), EC 3.1.2.6
   H(+) + (R)-lactate + glutathione <-> (R)-S-lactoylglutathionate(1-) + H2O  (intracellular)
   Genes: RC1_3431 or MetaCyc_GHCM_3407_MONOMER

41. (R)-S-Lactoylglutathione methylglyoxal-lyase (isomerizing) (MNXR3231_i), EC 4.4.1.5
   methylglyoxal + glutathione <-> (R)-S-lactoylglutathionate(1-)  (intracellular)
   Genes: RC1_0598 or MetaCyc_GHCM_585_MONOMER

42. acetyl-CoA:phosphate acetyltransferase (MNXR4502_i), EC 2.3.1.8
   CoA + acetyl phosphate(2-) <-> acetyl-CoA(4-) + phosphate  (intracellular)
   Genes: MetaCyc_GHCM_393_MONOMER

43. ATP:acetate phosphotransferase (MNXR390_i), EC 2.7.2.1, 2.7.2.15
   acetyl phosphate(2-) + ADP <-> acetate + ATP  (intracellular)
   Genes: MetaCyc_GHCM_4045_MONOMER

44. Succinate:ubiquinone oxidoreductase (MNXR35686_i), EC 1.3.5.1
   succinate(2-) + Ubiquinone <-> Ubiquinol + fumarate(2-)  (intracellular)
   Genes: RC1_3939 or RC1_3940 or RC1_3941 or RC1_3942

Genes: RC1_3767, RC1_0119, RC1_0120, RC1_1251, RC1_0235, RC1_1479, RC1_1775, RC1_1974, RC1_1975, RC1_0121, RC1_0122, RC1_2259, MetaCyc_GHCM_1233_MONOMER, MetaCyc_GHCM_109_MONOMER, MetaCyc_GHCM_110_MONOMER, RC1_3506, MetaCyc_GHCM_256_MONOMER, MetaCyc_GHCM_3482_MONOMER, RC1_2135, RC1_2401, RC1_1554, RC1_3562, MetaCyc_GHCM_2379_MONOMER, MetaCyc_GHCM_2113_MONOMER, RC1_2263, RC1_2264, RC1_2822, RC1_2446, MetaCyc_GHCM_2800_MONOMER, RC1_1865, MetaCyc_GHCM_1845_MONOMER, RC1_4080, MetaCyc_GHCM_3002_MONOMER, MetaCyc_GHCM_4054_MONOMER, RC1_0397, RC1_1744, RC1_3948, RC1_0977, RC1_1969, MetaCyc_GHCM_1949_MONOMER, RC1_3693, MetaCyc_GHCM_3668_MONOMER, RC1_1667, MetaCyc_GHCM_1647_MONOMER, MetaCyc_GHCM_3538_MONOMER, RC1_0598, MetaCyc_GHCM_585_MONOMER, RC1_3431, MetaCyc_GHCM_3407_MONOMER, RC1_0405, RC1_3260, MetaCyc_GHCM_3236_MONOMER, RC1_2688, MetaCyc_GHCM_2666_MONOMER, RC1_2336, RC1_3030, RC1_0310, RC1_0928, RC1_0929, RC1_2670, RC1_2833, RC1_3398, RC1_0411, MetaCyc_GHCM_393_MONOMER, MetaCyc_GHCM_3006_MONOMER, RC1_3939, RC1_3940, RC1_3941, RC1_3942, MetaCyc_GHCM_914_MONOMER, MetaCyc_GHCM_1574_MONOMER, MetaCyc_GHCM_1766_MONOMER, MetaCyc_GHCM_4045_MONOMER